One subsystem of Nitrosomonas_europaea_ATCC_19718_SEED_model (chaplenf/microBiome-v2.1), a genome-scale metabolic model of Nitrosomonas europaea ATCC 19718: 4 reactions and 3 genes.
The model file names no subsystems; reactions are grouped by the subsystem or pathway that their identifiers have in BiGG, VMH, KEGG or MetaCyc, so a group may be only a fragment of its pathway.

- H2O + S-Formylglutathione -> GSH + Formate + H+ in the cytosol. S-Formylglutathione Ligase (EC 3.1.2.12), no gene assigned.
- H2O + D-fructose-1,6-bisphosphate -> Phosphate + H+ + D-fructose-6-phosphate in the cytosol. D-Fructose-1,6-bisphosphate 1-phosphohydrolase (EC 3.1.3.11), encoded by peg.505.
- ATP + D-fructose-6-phosphate <-> ADP + D-fructose-1,6-bisphosphate in the cytosol. ATP:D-fructose-6-phosphate 1-phosphotransferase (EC 2.7.1.11), encoded by peg.1855.
- D-fructose-1,6-bisphosphate <-> Glycerone-phosphate + Glyceraldehyde3-phosphate in the cytosol. D-Fructose-1,6-bisphosphate D-glyceraldehyde-3-phosphate-lyase (EC 4.1.2.13), encoded by peg.310.

Genes: peg.505, peg.1855, peg.310

Subsystem: Methane metabolism